Seed292415_3_SEED_model (MedicineAndTheMicrobiome/AnalysisTools): Methane metabolism
Organism: Thiobacillus denitrificans ATCC 25259
4 reactions and 7 genes.
The model file names no subsystems; reactions are grouped by the subsystem or pathway that their identifiers have in BiGG, VMH, KEGG or MetaCyc, so a group may be only a fragment of its pathway.

reaction | equation | compartment | EC | gene rule | PMID
rxn03126_c0: Coenzyme B:coenzyme M:methanophenazine oxidoreductase | CoM-S-S-CoB + Dihydromethanophenazine → Methanophenazine + HTP + CoM | cytosol | 1.8.98.1 | 0000000.0.peg.1742 and 0000000.0.peg.1743 and 0000000.0.peg.1745 | -
rxn00549_c0: D-Fructose-1,6-bisphosphate 1-phosphohydrolase | H2O + D-fructose-1,6-bisphosphate → H+ + D-fructose-6-phosphate + Phosphate | cytosol | 3.1.3.11 | 0000000.0.peg.2650 | -
rxn00545_c0: ATP:D-fructose-6-phosphate 1-phosphotransferase | ATP + D-fructose-6-phosphate ⇌ ADP + D-fructose-1,6-bisphosphate | cytosol | 2.7.1.11 | 0000000.0.peg.1502 | -
rxn00786_c0: D-Fructose-1,6-bisphosphate D-glyceraldehyde-3-phosphate-lyase | D-fructose-1,6-bisphosphate ⇌ Glyceraldehyde3-phosphate + Glycerone-phosphate | cytosol | 4.1.2.13 | 0000000.0.peg.1513 or 0000000.0.peg.73 | -

Genes: 0000000.0.peg.2650, 0000000.0.peg.1742, 0000000.0.peg.1743, 0000000.0.peg.1745, 0000000.0.peg.1502, 0000000.0.peg.1513, 0000000.0.peg.73